Anaplerotic Reactions in an organism or community that the file does not name
Subsystem of 151 (SBRG/bigg_models), a genome-scale metabolic model of an organism or community that the file does not name. It holds 8 reactions and 10 genes.

1. Isocitrate lyase, EC 4.1.3.1
   Isocitrate → Succinate + Glyoxylate  (cytosol)
   Genes: ECW_m4374

2. Malate synthase, EC 2.3.3.9
   Glyoxylate + H2O + Acetyl-CoA → L-Malate + CoA + H+  (cytosol)
   Genes: ECW_m4373 or ECW_m3242

3. Malic enzyme (NAD), EC 1.1.1.38, 1.1.1.39
   L-Malate + NAD+ → NADH + Pyruvate + CO2  (cytosol)
   Genes: ECW_m1607

4. Malic enzyme (NADP), EC 1.1.1.40
   L-Malate + NADP+ → CO2 + NADPH + Pyruvate  (cytosol)
   Genes: ECW_m2682

5. Inorganic diphosphatase, EC 3.6.1.1
   H2O + Diphosphate → 2 Phosphate + H+  (cytosol)
   Genes: ECW_m2950 or ECW_m4588 or ECW_m2725

6. Inorganic triphosphatase, EC 3.6.1.25
   Inorganic triphosphate + H2O → Phosphate + Diphosphate + H+  (cytosol)
   Genes: ECW_m2725 or ECW_m2950

7. Phosphoenolpyruvate carboxylase, EC 4.1.1.31
   Phosphoenolpyruvate + H2O + CO2 → Phosphate + Oxaloacetate + H+  (cytosol)
   Genes: ECW_m4312

8. Phosphoenolpyruvate carboxykinase, EC 4.1.1.49
   Oxaloacetate + ATP → Phosphoenolpyruvate + CO2 + ADP  (cytosol)
   Genes: ECW_m3658